One subsystem of SRR9205931.asm1 (Gibbons-Lab/2021_microbiome_course_data), a genome-scale metabolic model of an organism or community that the file does not name: 16 reactions and 7 genes.
The model file names no subsystems; reactions are grouped by the subsystem or pathway that their identifiers have in BiGG, VMH, KEGG or MetaCyc, so a group may be only a fragment of its pathway.

reaction | equation | compartment | EC | gene rule | PMID
Ampicilin  transport out via proton antiport TtgABC system  cytoplasmexternal | Ampicillin [cytosol] + H+ [periplasm] → Ampicillin [extracellular space] + H+ [cytosol] | several | - | k141_64_169 or (k141_56_255 and k141_60_25 and k141_68_149) | -
Ampicilin  transport out via proton antiport TtgABC system  periplasmexternal | Ampicillin [periplasm] + H+ [periplasm] → Ampicillin [extracellular space] + H+ [cytosol] | several | - | k141_64_169 or (k141_56_255 and k141_60_25 and k141_68_149) | -
Chloramphenicol extrusion | Chloramphenicol [cytosol] + H+ [periplasm] → Chloramphenicol [extracellular space] + H+ [cytosol] | several | - | k141_64_169 or (k141_56_255 and k141_60_25 and k141_68_149) | -
Formaldehyde extrusion pump | Formaldehyde [cytosol] + H+ [periplasm] → Formaldehyde [extracellular space] + H+ [cytosol] | several | - | k141_56_255 and k141_60_24 and k141_60_25 | -
Formaldehyde extrusion  pp | Formaldehyde [cytosol] + H+ [periplasm] → Formaldehyde [periplasm] + H+ [cytosol] | several | - | k141_67_55 | -
Indole transport out via proton antiport  cytosolexternal | H+ [periplasm] + Indole [cytosol] → H+ [cytosol] + Indole [extracellular space] | several | - | k141_64_169 or (k141_56_255 and k141_60_25 and k141_68_149) | -
Indole transport out via proton antiport  periplasmexternal | H+ [periplasm] + Indole [periplasm] → H+ [cytosol] + Indole [extracellular space] | several | - | k141_64_169 or (k141_56_255 and k141_60_25 and k141_68_149) | -
M xylene  transport out via proton antiport  cytosolexternal | H+ [periplasm] + M-Xylene [cytosol] → H+ [cytosol] + M-Xylene [extracellular space] | several | - | k141_64_169 or (k141_56_255 and k141_60_25 and k141_68_149) | -
M xylene transport out via proton antiport  periplasmexternal | H+ [periplasm] + M-Xylene [periplasm] → H+ [cytosol] + M-Xylene [extracellular space] | several | - | k141_64_169 or (k141_56_255 and k141_60_25 and k141_68_149) | -
P xylene  transport out via proton antiport  cytosolexternal | H+ [periplasm] + P-methyltoluene [cytosol] → H+ [cytosol] + P-methyltoluene [extracellular space] | several | - | k141_64_169 or (k141_56_255 and k141_60_25 and k141_68_149) | -
P xylene transport out via proton antiport  periplasmexternal | H+ [periplasm] + P-methyltoluene [periplasm] → H+ [cytosol] + P-methyltoluene [extracellular space] | several | - | k141_64_169 or (k141_56_255 and k141_60_25 and k141_68_149) | -
Toluene  transport out via proton antiport  cytosolexternal | H+ [periplasm] + Toluene [cytosol] → H+ [cytosol] + Toluene [extracellular space] | several | - | k141_64_169 or (k141_56_255 and k141_60_25 and k141_68_149) | -
Toluene  transport out via proton antiport  cytosolperiplasm | H+ [periplasm] + Toluene [cytosol] → H+ [cytosol] + Toluene [periplasm] | several | - | k141_60_83 | -
Toluene transport out via proton antiport  periplasmexternal | H+ [periplasm] + Toluene [periplasm] → H+ [cytosol] + Toluene [extracellular space] | several | - | k141_64_169 or (k141_56_255 and k141_60_25 and k141_68_149) | -
Tetracycline transport via TtgABC  system | H+ [periplasm] + Tetracycline [cytosol] → H+ [cytosol] + Tetracycline [extracellular space] | several | - | k141_64_169 or (k141_56_255 and k141_60_25 and k141_68_149) | -
Tetracycline Efflux  MSF | H+ [periplasm] + Tetracycline [cytosol] → H+ [cytosol] + Tetracycline [periplasm] | several | - | k141_60_83 | -

Subsystem: Transport, solvent extrusion